One subsystem of 111015.3 (emmamglass/ProbioticsAndWomensHealth), a genome-scale metabolic model of Actinomyces radicidentis: 5 reactions and 6 genes.
The model file names no subsystems; reactions are grouped by the subsystem or pathway that their identifiers have in BiGG, VMH, KEGG or MetaCyc, so a group may be only a fragment of its pathway.
Gene identifiers with a prefix, such as scb:SCAB_47571, appear to be sequence matches in KEGG and can belong to other species.

- 2-Oxopropanal + NADPH + H+ <=> Acetol + NADP in the cytosol. R02528 (EC 1.1.1.-), encoded by scb:SCAB_47571.
- Propionate + ATP <=> Propionyl phosphate + ADP in the cytosol. ATP:propanoate phosphotransferase (EC 2.7.2.1, 2.7.2.15), encoded by ard:AXF14_07510.
- Propionyl-CoA + Phosphate <=> CoA + Propionyl phosphate in the cytosol. PTAALT-RXN (EC 2.3.1.-, 2.3.1.222, 2.3.1.8), encoded by ard:AXF14_07515.
- 2-Hydroxybutyrate + NAD <=> NADH + H+ + 2-Oxobutyrate in the cytosol. 2-Hydroxybutyrate:NAD+ oxidoreductase (EC 1.1.1.27), encoded by ard:AXF14_12585.
- CoA + 2-Oxobutyrate <=> Formate + Propionyl-CoA in the cytosol. 2-Oxobutanoate formate lyase (EC 2.3.1.-, 2.3.1.54), encoded by ard:AXF14_10035 or ard:AXF14_10040.

Subsystem: Propanoate metabolism